Fatty acid degradation - Brucella suis bv. 2 PT09143
KEGG pathway bsup00071
Organism: Brucella suis bv. 2 PT09143 (Prokaryotes > Bacteria > Alphaproteobacteria > Brucella)
The steps and any description are KEGG's general ones. This genome's genes are matched to them by orthology.
Class: Metabolism > Lipid metabolism

beta-Oxidation (module M00087, partly present)
1) Palmitoyl-CoA => trans-Hexadec-2-enoyl-CoA. Palmitoyl-CoA + FAD <=> trans-Hexadec-2-enoyl-CoA + FADH2 (R01279, EC 1.3.8.7). Catalysed by acyl-CoA dehydrogenase: BSPT1_II0738.
2) trans-Hexadec-2-enoyl-CoA <=> (S)-3-Hydroxyhexadecanoyl-CoA. (S)-3-Hydroxyhexadecanoyl-CoA <=> trans-Hexadec-2-enoyl-CoA + H2O (R04738, EC 4.2.1.17). Catalysed by enoyl-CoA hydratase: BSPT1_I2000, BSPT1_II0183, BSPT1_II1040; 3-hydroxyacyl-CoA dehydrogenase / enoyl-CoA hydratase / 3-hydroxybutyryl-CoA epimerase: BSPT1_II0732.
3) (S)-3-Hydroxyhexadecanoyl-CoA <=> 3-Oxopalmitoyl-CoA. (S)-3-Hydroxyhexadecanoyl-CoA + NAD+ <=> 3-Oxopalmitoyl-CoA + NADH + H+ (R04737, EC 1.1.1.35). Catalysed by 3-hydroxyacyl-CoA dehydrogenase / enoyl-CoA hydratase / 3-hydroxybutyryl-CoA epimerase: BSPT1_II0732.
4) 3-Oxopalmitoyl-CoA <=> Tetradecanoyl-CoA + Acetyl-CoA. Reaction R03991. No gene is listed for this step.
5) Tetradecanoyl-CoA => trans-Tetradec-2-enoyl-CoA. Tetradecanoyl-CoA + FAD <=> trans-Tetradec-2-enoyl-CoA + FADH2 (R03990, EC 1.3.8.7). Catalysed by acyl-CoA dehydrogenase: BSPT1_II0738.
6) trans-Tetradec-2-enoyl-CoA <=> (S)-3-Hydroxytetradecanoyl-CoA. (S)-3-Hydroxytetradecanoyl-CoA <=> trans-Tetradec-2-enoyl-CoA + H2O (R04740, EC 4.2.1.17). Catalysed by enoyl-CoA hydratase: BSPT1_I2000, BSPT1_II0183, BSPT1_II1040; 3-hydroxyacyl-CoA dehydrogenase / enoyl-CoA hydratase / 3-hydroxybutyryl-CoA epimerase: BSPT1_II0732.
7) (S)-3-Hydroxytetradecanoyl-CoA <=> 3-Oxotetradecanoyl-CoA. (S)-3-Hydroxytetradecanoyl-CoA + NAD+ <=> 3-Oxotetradecanoyl-CoA + NADH (R04739, EC 1.1.1.35). Catalysed by 3-hydroxyacyl-CoA dehydrogenase / enoyl-CoA hydratase / 3-hydroxybutyryl-CoA epimerase: BSPT1_II0732.
8) 3-Oxotetradecanoyl-CoA <=> Lauroyl-CoA + Acetyl-CoA. Reaction R03858. No gene is listed for this step.
9) Lauroyl-CoA => 2-trans-Dodecenoyl-CoA. Lauroyl-CoA + FAD <=> 2-trans-Dodecenoyl-CoA + FADH2 (R03857, EC 1.3.8.7). Catalysed by acyl-CoA dehydrogenase: BSPT1_II0738.
10) 2-trans-Dodecenoyl-CoA <=> (S)-3-Hydroxydodecanoyl-CoA. (S)-3-Hydroxydodecanoyl-CoA <=> 2-trans-Dodecenoyl-CoA + H2O (R04170, EC 4.2.1.17). Catalysed by enoyl-CoA hydratase: BSPT1_I2000, BSPT1_II0183, BSPT1_II1040; 3-hydroxyacyl-CoA dehydrogenase / enoyl-CoA hydratase / 3-hydroxybutyryl-CoA epimerase: BSPT1_II0732.
11) (S)-3-Hydroxydodecanoyl-CoA <=> 3-Oxododecanoyl-CoA. (S)-3-Hydroxydodecanoyl-CoA + NAD+ <=> 3-Oxododecanoyl-CoA + NADH + H+ (R04741, EC 1.1.1.35). Catalysed by 3-hydroxyacyl-CoA dehydrogenase / enoyl-CoA hydratase / 3-hydroxybutyryl-CoA epimerase: BSPT1_II0732.
12) 3-Oxododecanoyl-CoA <=> Decanoyl-CoA + Acetyl-CoA. Reaction R04742. No gene is listed for this step.
13) Decanoyl-CoA => trans-Dec-2-enoyl-CoA. Decanoyl-CoA + FAD <=> trans-Dec-2-enoyl-CoA + FADH2 (R04754, EC 1.3.8.7). Catalysed by acyl-CoA dehydrogenase: BSPT1_II0738.
14) trans-Dec-2-enoyl-CoA <=> (S)-Hydroxydecanoyl-CoA. (S)-Hydroxydecanoyl-CoA <=> trans-Dec-2-enoyl-CoA + H2O (R04744, EC 4.2.1.17). Catalysed by enoyl-CoA hydratase: BSPT1_I2000, BSPT1_II0183, BSPT1_II1040; 3-hydroxyacyl-CoA dehydrogenase / enoyl-CoA hydratase / 3-hydroxybutyryl-CoA epimerase: BSPT1_II0732.
15) (S)-Hydroxydecanoyl-CoA <=> 3-Oxodecanoyl-CoA. Reaction R04743. No gene is listed for this step.
16) 3-Oxodecanoyl-CoA <=> Octanoyl-CoA + Acetyl-CoA. Reaction R03778. No gene is listed for this step.
17) Octanoyl-CoA => trans-Oct-2-enoyl-CoA. Octanoyl-CoA + FAD <=> trans-Oct-2-enoyl-CoA + FADH2 (R03777, EC 1.3.8.7). Catalysed by acyl-CoA dehydrogenase: BSPT1_II0738.
18) trans-Oct-2-enoyl-CoA <=> (S)-3-Hydroxyoctanoyl-CoA. (S)-3-Hydroxyoctanoyl-CoA <=> trans-Oct-2-enoyl-CoA + H2O (R04746, EC 4.2.1.17). Catalysed by enoyl-CoA hydratase: BSPT1_I2000, BSPT1_II0183, BSPT1_II1040; 3-hydroxyacyl-CoA dehydrogenase / enoyl-CoA hydratase / 3-hydroxybutyryl-CoA epimerase: BSPT1_II0732.
19) (S)-3-Hydroxyoctanoyl-CoA <=> 3-Oxooctanoyl-CoA. (S)-3-Hydroxyoctanoyl-CoA + NAD+ <=> 3-Oxooctanoyl-CoA + NADH + H+ (R04745, EC 1.1.1.35). Catalysed by 3-hydroxyacyl-CoA dehydrogenase / enoyl-CoA hydratase / 3-hydroxybutyryl-CoA epimerase: BSPT1_II0732.
20) 3-Oxooctanoyl-CoA <=> Hexanoyl-CoA + Acetyl-CoA. Reaction R04747. No gene is listed for this step.
21) Hexanoyl-CoA => trans-Hex-2-enoyl-CoA. Hexanoyl-CoA + FAD <=> trans-Hex-2-enoyl-CoA + FADH2 (R04751, EC 1.3.8.1, 1.3.8.7). Catalysed by butyryl-CoA dehydrogenase: BSPT1_II0404; acyl-CoA dehydrogenase: BSPT1_II0738.
22) trans-Hex-2-enoyl-CoA <=> (S)-Hydroxyhexanoyl-CoA. (S)-Hydroxyhexanoyl-CoA <=> trans-Hex-2-enoyl-CoA + H2O (R04749, EC 4.2.1.17). Catalysed by enoyl-CoA hydratase: BSPT1_I2000, BSPT1_II0183, BSPT1_II1040; 3-hydroxyacyl-CoA dehydrogenase / enoyl-CoA hydratase / 3-hydroxybutyryl-CoA epimerase: BSPT1_II0732.
23) (S)-Hydroxyhexanoyl-CoA <=> 3-Oxohexanoyl-CoA. (S)-Hydroxyhexanoyl-CoA + NAD+ <=> 3-Oxohexanoyl-CoA + NADH + H+ (R04748, EC 1.1.1.35). Catalysed by 3-hydroxyacyl-CoA dehydrogenase / enoyl-CoA hydratase / 3-hydroxybutyryl-CoA epimerase: BSPT1_II0732.
24) 3-Oxohexanoyl-CoA <=> Butanoyl-CoA + Acetyl-CoA. Acetyl-CoA + Butanoyl-CoA <=> CoA + 3-Oxohexanoyl-CoA (R01177, EC 2.3.1.9). Catalysed by acetyl-CoA C-acetyltransferase: BSPT1_II0405, BSPT1_II0733, phbA-1 (BSPT1_II1205).
25) Butanoyl-CoA => Crotonoyl-CoA. Butanoyl-CoA + FAD <=> FADH2 + Crotonoyl-CoA (R01175, EC 1.3.8.1, 1.3.8.7). Catalysed by butyryl-CoA dehydrogenase: BSPT1_II0404; acyl-CoA dehydrogenase: BSPT1_II0738.
26) Crotonoyl-CoA <=> (S)-3-Hydroxybutanoyl-CoA. (S)-3-Hydroxybutanoyl-CoA <=> Crotonoyl-CoA + H2O (R03026, EC 4.2.1.17). Catalysed by enoyl-CoA hydratase: BSPT1_I2000, BSPT1_II0183, BSPT1_II1040; 3-hydroxyacyl-CoA dehydrogenase / enoyl-CoA hydratase / 3-hydroxybutyryl-CoA epimerase: BSPT1_II0732.
27) (S)-3-Hydroxybutanoyl-CoA <=> Acetoacetyl-CoA. (S)-3-Hydroxybutanoyl-CoA + NAD+ <=> Acetoacetyl-CoA + NADH + H+ (R01975, EC 1.1.1.35). Catalysed by 3-hydroxyacyl-CoA dehydrogenase / enoyl-CoA hydratase / 3-hydroxybutyryl-CoA epimerase: BSPT1_II0732.
28) Acetoacetyl-CoA <=> Acetyl-CoA. 2 Acetyl-CoA <=> CoA + Acetoacetyl-CoA (R00238, EC 2.3.1.9). Catalysed by acetyl-CoA C-acetyltransferase: BSPT1_II0405, BSPT1_II0733, phbA-1.

Further reactions
* Hexadecanoic acid <=> Palmitoyl-CoA. ATP + Hexadecanoic acid + CoA <=> AMP + Palmitoyl-CoA + Diphosphate (R01280, EC 6.2.1.3). Catalysed by long-chain-fatty-acid---CoA ligase: BSPT1_I0310.
* (S)-3-Hydroxybutanoyl-CoA <=> (R)-3-Hydroxybutanoyl-CoA (R03276, EC 5.1.2.3). Catalysed by 3-hydroxyacyl-CoA dehydrogenase / enoyl-CoA hydratase / 3-hydroxybutyryl-CoA epimerase: BSPT1_II0732.
* Glutaryl-CoA => Crotonoyl-CoA. Glutaryl-CoA + FAD <=> FADH2 + Crotonoyl-CoA + CO2 (R02487, EC 1.3.8.6). Catalysed by glutaryl-CoA dehydrogenase: BSPT1_I0623.
* Primary alcohol <=> Aldehyde. Primary alcohol + NAD+ <=> Aldehyde + NADH + H+ (R00623, EC 1.1.1.1). Catalysed by alcohol dehydrogenase: BSPT1_I0868, BSPT1_II0673, BSPT1_II0354; S-(hydroxymethyl)glutathione dehydrogenase / alcohol dehydrogenase: BSPT1_I0130; alcohol dehydrogenase, propanol-preferring: BSPT1_I0202, BSPT1_I0651.
* Aldehyde <=> Fatty acid. Aldehyde + NAD+ + H2O <=> Fatty acid + NADH + H+ (R00631, EC 1.2.1.3). Catalysed by aldehyde dehydrogenase (NAD+): BSPT1_II0610, BSPT1_II0967.
* Oxidized rubredoxin => Reduced rubredoxin. 2 Reduced rubredoxin + NAD+ + H+ <=> 2 Oxidized rubredoxin + NADH (R02000, EC 1.18.1.3). Catalysed by 3-phenylpropionate/trans-cinnamate dioxygenase ferredoxin reductase component: BSPT1_II0668.

Modules complete in this genome
* beta-Oxidation, acyl-CoA synthesis (M00086)
